SRR9205717.asm1 (Gibbons-Lab/2021_microbiome_course_data): Exchange and demand reactions
Organism: an organism or community that the file does not name
271 reactions.

Boundary reactions, cytosol, leaves the system: P-Cresol; 4-Hydroxy-benzyl alcohol; Aminoacetaldehyde; S-Adenosyl-4-methylthio-2-oxobutanoate; Lipoate (protein bound); Siroheme.

Boundary reactions, extracellular space, both ways: (S)-Propane-1,2-diol; 1,4-alpha-D-glucan; 1,5-Diaminopentane; 2,5-diketo-D-gluconate; 2-Aminoethylphosphonate; 2-Dehydro-D-gluconate; N 2 methyl 3 5 dinitrophenyl 4 methyl 3 5 dinitroaniline; 2 methyl butanoic acid; 2 methylpropanoic acid; 2-Phosphoglycolate; N N bis 3 5 dinitrotolyl amine; 3 AMP; 3 CMP; 3-Methylbutanoic acid; 3 methylbutanoic acid; 4-Aminobutanoate; 4-Amino-5-hydroxymethyl-2-methylpyrimidine; 4-Hydroxyphenylacetate; Trans 4 Hydroxy L proline; 4 Oxopentanoate; 5'-deoxyribose; 5-Methylthio-D-ribose; L-alanine-D-glutamate-meso-2,6-diaminoheptanedioate; L-alanine-D-glutamate; L-alanine-L-glutamate; Alpha L Arabinan; L-Cysteate; 3 hydroxyheptanoic acid; 3 Hydroxy 10 phenyldecanoic acid; 3 Hydroxy 7 phenylheptanoic acid; 3 Hydroxy 6 phenylhexanoic acid; 3 Hydroxy 9 phenylnonanoic acid; 3 Hydroxy 8 phenyloctanoic acid; 3 Hydroxy 5 phenylpentanoic acic; 3 Hydroxypentanoic acid; 4-aminobenzoate-glutamate; L Arabinitol; Acetaldehyde; N-Acetyl-D-glucosamine; R Acetoin; Acetamide; Adenine; Ala L asp L; Ala L glu L; Ala-L-Thr-L; D-Alanine; L-Alanine; Ala-Gln; Ala-His; Ala-Leu; L-alanylglycine; Alginate 5 units of D mannuronate completelly acetylated; L-Arabinose; Alpha-L-Arabinan (3 subunits); L-Arginine; L-Asparagine; L-Aspartate; Biotin; Butyrate (n-C4:0); Benzoate; Calcium; L-Carnosine; Cellobiose; Cys Gly; Choline; Choline sulfate; Citrate; Chloride; Carboxymycobactin T (R=8 carbon, final carbon is carboxyl group); CO2; Carbon monoxide; Coenzyme A; Co2+; L-Carnitine; Copper; Hydrogen cyanide; L-Cysteine; 2,3-dihydroxybenzoate; DAMP; Decanoate (n-C10:0); DCMP; DGMP; DIMP C10H12N4O7P; Deoxyribose; DTMP; DUMP; 1-deoxy-D-xylulose; Enterochelin; Formaldehyde; Fe2+; Iron (Fe3+); Fe(III)dicitrate; 2-3-dihydroxybenzoylserine trimer-Fe-III; Ferrypyoverdine P putida KT2440 specific; Fe-enterobactin; Folate; D-Fructose; L-Fucose; Fumarate; Sn-Glycero-3-phosphocholine; Glycerophosphoglycerol; Glycerophosphoserine; Beta D-Galactose; D-Galactose; D-Galactarate; D-Galactonate; D Galactarate; Galactitol; D-Galacturonate; Glycolaldehyde; D-Glucose; D Gluconate; D-Gluconate; D-Glucuronate; L-Glutamine; L-Glutamate; Beta-1,3/1,4-glucan (Barley, n=4, Glc beta1->3,4 Glc); Beta-1,3/1,4-glucan (Barley, n=6, Glc beta1->3,4 Glc); Glutarate; Gly asn L; Gly asp L; Gly-Cys; Glycine; Gly-Gln; Gly glu L; Gly-Leu; Gly-Met; Gly-Phe; Gly pro L C7H12N2O3; Gly-Tyr; D-Glyceraldehyde; Glycine betaine; Glycerol 3-phosphate; Glycerol; Glycolate; Glycine-glycine-glutamine tripeptide; Oxidized glutathione; Reduced glutathione; Guanine; Hydrogen; Hydrogen peroxide; H2O; Hydrogen sulfide; H+; Hydroxylamine; Bicarbonate; L-Histidine; Heptanoate; Hexanoate (n-C6:0); Isobutanol.

Boundary reactions, extracellular space, both ways: L-Isoleucine; Indole; Myo-Inositol; Iron bound extracellular staphyloferrin A; Iron bound extracellular staphyloferrin B; Potassium; D-Lactate; L-Lactate; Lactose; L-Leucine; Lipoate; Laminaribiose; L-Lysine; Lysine-glutamine-glycine tripeptide; L-Lyxose; M-Xylene; D-Malate; L-Malate; Maltose; Maltohexaose; D-Mannose; Mannotetraose; Methanol; Met L ala L C8H16N2O3S; D-Methionine; L-Methionine; 1-O-methyl-Beta-D-glucuronate; L methionine R oxide; L Methionine S oxide; Magnesium; Manganese; Molybdate; Methanesulfonate; Nitrogen; Ammonium; Nitrite; Nitrate; Nitric oxide; O2; Octadecenoate (n-C18:1); Octanoate (n-C8:0); Ornithine; Oxalate; P-methyltoluene; Phenylacetaldehyde; Phenylethyl alcohol; Phenethylamine; L-Phenylalanine; 10 Phenyldecanoic acid; 7 Phenylheptanoic acid; 6 Phenylhexanoic acid; Protoheme; 9 Phenylnonanoic acid; 8 Phenyloctanoic acid; 5 phenylvaleric acid; Phosphate; Pimelate; Propanoyl phosphate; Diphosphate; L-Proline; L-Prolinylglycine; Pentanoate; Putrescine; Pyoverdine P putida specific; Raffinose; D-Ribose; Riboflavin C17H20N4O6; L-Rhamnose; Sulfur; Salicylate; Salmochelin-S4; Salmochelin-S4-Fe-III; D-Sorbitol; Selenate; D-Serine; L-Serine; Serine-glutamine-glycine tripeptide; Siroheme; Shikimate; Selenite; Sulfite; Sulfate; Spermidine; Staphyloferrin A; Staphyloferrin B; Succinate; Sucrose; D-tartrate; Taurine; Thiocyanate; Tetrathionate; Thiamin; L-Threonine; Thymine; 2 4 6 Trinitrotoluene; Toluene; Trehalose; L-Tryptophan; Thiosulfate; L-Tyrosine; Undecaprenyl diphosphate; Undecaprenyl phosphate; UDP-D-glucuronate; Uracil; Urate; Urea; L-Valine; Xanthine; Xanthosine 5'-phosphate; Xylotriose; D-Xylose; Xylan (4 backbone units, 1 glcur side chain); Xylan (8 backbone units, 2 glcur side chain); Xylobiose; Zinc.